# Pentose phosphate pathway - Lentilactobacillus buchneri NRRL B-30929
KEGG pathway lbh00030
Organism: Lentilactobacillus buchneri NRRL B-30929 (Prokaryotes > Bacteria > Bacilli > Lentilactobacillus)
Derived from the reference map by orthology, which does not show that the pathway is active here.
Class: Metabolism > Carbohydrate metabolism

[Pentose phosphate pathway, oxidative phase, glucose-6P => ribulose-5P (module M00006, complete in this genome)]
(1) beta-D-Glucose 6-phosphate => D-Glucono-1,5-lactone 6-phosphate. beta-D-Glucose 6-phosphate + NADP+ <=> D-Glucono-1,5-lactone 6-phosphate + NADPH + H+ (R02736, EC 1.1.1.363, 1.1.1.49). Catalysed by glucose-6-phosphate 1-dehydrogenase: Lbuc_2156. Alternatively: beta-D-Glucose 6-phosphate + NAD+ <=> D-Glucono-1,5-lactone 6-phosphate + NADH + H+ (R10907, EC 1.1.1.363). Catalysed by glucose-6-phosphate 1-dehydrogenase: Lbuc_2156.
(2) D-Glucono-1,5-lactone 6-phosphate => 6-Phospho-D-gluconate. D-Glucono-1,5-lactone 6-phosphate + H2O <=> 6-Phospho-D-gluconate (R02035, EC 3.1.1.31). Catalysed by 6-phosphogluconolactonase: Lbuc_1995.
(3) 6-Phospho-D-gluconate => D-Ribulose 5-phosphate. 6-Phospho-D-gluconate + NADP+ <=> D-Ribulose 5-phosphate + CO2 + NADPH + H+ (R01528, EC 1.1.1.44). Catalysed by 6-phosphogluconate dehydrogenase: Lbuc_2117, Lbuc_2157. Alternatively: 6-Phospho-D-gluconate + NAD+ <=> D-Ribulose 5-phosphate + CO2 + NADH + H+ (R10221, EC 1.1.1.343). Catalysed by 6-phosphogluconate dehydrogenase: Lbuc_2117, Lbuc_2157.

[Pentose phosphate pathway (Pentose phosphate cycle) (module M00004, partly present)]
(1) beta-D-Glucose 6-phosphate => D-Glucono-1,5-lactone 6-phosphate. Reaction R02736 (Lbuc_2156), as in step 1 of module M00006. Alternatively: Reaction R10907 (Lbuc_2156), as in step 1 of module M00006.
(2) D-Glucono-1,5-lactone 6-phosphate => 6-Phospho-D-gluconate. Reaction R02035 (Lbuc_1995), as in step 2 of module M00006.
(3) 6-Phospho-D-gluconate => D-Ribulose 5-phosphate. Reaction R01528 (Lbuc_2117, Lbuc_2157), as in step 3 of module M00006. Alternatively: Reaction R10221 (Lbuc_2117, Lbuc_2157), as in step 3 of module M00006.
(4) D-Ribulose 5-phosphate <=> D-Xylulose 5-phosphate (R01529, EC 5.1.3.1). Catalysed by ribulose-phosphate 3-epimerase: Lbuc_1131.
(5) From the product of step 3: D-Ribulose 5-phosphate <=> D-Ribose 5-phosphate. Reaction R01056. No gene is listed for this step.
(6) D-Ribose 5-phosphate + D-Xylulose 5-phosphate <=> Sedoheptulose 7-phosphate + D-Glyceraldehyde 3-phosphate. Reaction R01641. No gene is listed for this step.
(7) Sedoheptulose 7-phosphate + D-Glyceraldehyde 3-phosphate <=> D-Erythrose 4-phosphate + D-Fructose 6-phosphate. Reaction R08575. No gene is listed for this step.
(8) D-Erythrose 4-phosphate + D-Xylulose 5-phosphate <=> D-Fructose 6-phosphate + D-Glyceraldehyde 3-phosphate. Reaction R01067. No gene is listed for this step.
(9) D-Fructose 6-phosphate <=> alpha-D-Glucose 6-phosphate. alpha-D-Glucose 6-phosphate <=> D-Fructose 6-phosphate (R13199, EC 5.3.1.9). Catalysed by glucose-6-phosphate isomerase: Lbuc_2238.
(10) alpha-D-Glucose 6-phosphate <=> beta-D-Glucose 6-phosphate (R02739, EC 5.3.1.9). Catalysed by glucose-6-phosphate isomerase: Lbuc_2238.

[Further reactions]
2-Dehydro-3-deoxy-6-phospho-D-gluconate <=> D-Glyceraldehyde 3-phosphate + Pyruvate (R05605, EC 4.1.2.14). Catalysed by 2-dehydro-3-deoxyphosphogluconate aldolase / (4S)-4-hydroxy-2-oxoglutarate aldolase: Lbuc_0081.
D-Ribose 5-phosphate <=> 5-Phospho-alpha-D-ribose 1-diphosphate. ATP + D-Ribose 5-phosphate <=> AMP + 5-Phospho-alpha-D-ribose 1-diphosphate (R01049, EC 2.7.6.1). Catalysed by ribose-phosphate pyrophosphokinase: Lbuc_0723, Lbuc_1594.
2-Dehydro-3-deoxy-D-gluconate => 2-Dehydro-3-deoxy-6-phospho-D-gluconate. ATP + 2-Dehydro-3-deoxy-D-gluconate <=> ADP + 2-Dehydro-3-deoxy-6-phospho-D-gluconate (R01541, EC 2.7.1.45). Catalysed by 2-dehydro-3-deoxygluconokinase: Lbuc_0080, Lbuc_0645.
D-Xylulose 5-phosphate => D-Glyceraldehyde 3-phosphate. D-Xylulose 5-phosphate + Orthophosphate <=> Acetyl phosphate + D-Glyceraldehyde 3-phosphate + H2O (R01621, EC 4.1.2.9). Catalysed by xylulose-5-phosphate/fructose-6-phosphate phosphoketolase: Lbuc_1980, Lbuc_2134.
D-Glyceraldehyde 3-phosphate => 3-Phospho-D-glycerate. D-Glyceraldehyde 3-phosphate + NADP+ + H2O <=> 3-Phospho-D-glycerate + NADPH + H+ (R01058, EC 1.2.1.9). Catalysed by glyceraldehyde-3-phosphate dehydrogenase (NADP+): Lbuc_0074.
alpha-D-Glucose 6-phosphate <=> beta-D-Fructose 6-phosphate (R02740, EC 5.3.1.9). Catalysed by glucose-6-phosphate isomerase: Lbuc_2238.
D-Gluconic acid => 6-Phospho-D-gluconate. ATP + D-Gluconic acid <=> ADP + 6-Phospho-D-gluconate (R01737, EC 2.7.1.12). Catalysed by gluconokinase: Lbuc_1657, Lbuc_2106.
D-Ribose <=> D-Ribose 5-phosphate. ATP + D-Ribose <=> ADP + D-Ribose 5-phosphate (R01051, EC 2.7.1.15). Catalysed by ribokinase: Lbuc_0726, Lbuc_2404.
alpha-D-Ribose 1-phosphate <=> D-Ribose 5-phosphate (R01057, EC 5.4.2.2, 5.4.2.7). Catalysed by phosphoglucomutase: Lbuc_2078; phosphopentomutase: Lbuc_0584, Lbuc_1677.
2-Deoxy-D-ribose 1-phosphate <=> 2-Deoxy-D-ribose 5-phosphate (R02749, EC 5.4.2.7). Catalysed by phosphopentomutase: Lbuc_0584, Lbuc_1677.
2-Deoxy-D-ribose 5-phosphate <=> D-Glyceraldehyde 3-phosphate. 2-Deoxy-D-ribose 5-phosphate <=> D-Glyceraldehyde 3-phosphate + Acetaldehyde (R01066, EC 4.1.2.4). Catalysed by deoxyribose-phosphate aldolase: Lbuc_1678, Lbuc_2400.
Deoxyribose <=> 2-Deoxy-D-ribose 5-phosphate. 2-Deoxy-D-ribose 5-phosphate + ADP <=> Deoxyribose + ATP (R02750, EC 2.7.1.15, 2.7.1.229). Catalysed by ribokinase: Lbuc_0726, Lbuc_2404; deoxyribokinase: Lbuc_2398.

[Other genes on the map]
Lbuc_1478: Ribose-5-phosphate isomerase
Lbuc_2405: Ribose-5-phosphate isomerase

[Modules complete in this genome]
Glucuronate degradation, glucuronate => pyruvate + glyceraldehyde-3P (M00061)
PRPP biosynthesis, ribose-5P => PRPP (M00005)
Pentose phosphate pathway, oxidative phase, glucose-6P => ribulose-5P (M00006)
